Biosynthesis of nucleotide sugars - Brucella sp. 2002734562
KEGG pathway bru01250
Organism: Brucella sp. 2002734562 (Prokaryotes > Bacteria > Alphaproteobacteria > Brucella)
Derived from the reference map by orthology, which does not show that the pathway is active here.
Class: Pathway map

UDP-MurNAc biosynthesis, Fru-6P => UDP-MurNAc (module M00995, complete in this genome)
1) D-Fructose 6-phosphate => D-Glucosamine 6-phosphate. L-Glutamine + D-Fructose 6-phosphate <=> L-Glutamate + D-Glucosamine 6-phosphate (R00768, EC 2.6.1.16). Catalysed by glutamine---fructose-6-phosphate transaminase (isomerizing): BFS01_11950, BFS01_13495.
2) D-Glucosamine 6-phosphate => alpha-D-Glucosamine 1-phosphate. alpha-D-Glucosamine 1-phosphate <=> D-Glucosamine 6-phosphate (R02060, EC 5.4.2.10). Catalysed by phosphoglucosamine mutase: BFS01_08120.
3) alpha-D-Glucosamine 1-phosphate => N-Acetyl-alpha-D-glucosamine 1-phosphate. Acetyl-CoA + alpha-D-Glucosamine 1-phosphate <=> CoA + N-Acetyl-alpha-D-glucosamine 1-phosphate (R05332, EC 2.3.1.157). Catalysed by bifunctional UDP-N-acetylglucosamine pyrophosphorylase / glucosamine-1-phosphate N-acetyltransferase: BFS01_13490.
4) N-Acetyl-alpha-D-glucosamine 1-phosphate => UDP-N-acetyl-alpha-D-glucosamine. UTP + N-Acetyl-alpha-D-glucosamine 1-phosphate <=> Diphosphate + UDP-N-acetyl-alpha-D-glucosamine (R00416, EC 2.7.7.23). Catalysed by bifunctional UDP-N-acetylglucosamine pyrophosphorylase / glucosamine-1-phosphate N-acetyltransferase: BFS01_13490.
5) UDP-N-acetyl-alpha-D-glucosamine => UDP-N-acetyl-3-(1-carboxyvinyl)-D-glucosamine. Phosphoenolpyruvate + UDP-N-acetyl-alpha-D-glucosamine <=> UDP-N-acetyl-3-(1-carboxyvinyl)-D-glucosamine + Orthophosphate (R00660, EC 2.5.1.7). Catalysed by UDP-N-acetylglucosamine 1-carboxyvinyltransferase: BFS01_01365.
6) UDP-N-acetyl-3-(1-carboxyvinyl)-D-glucosamine => UDP-N-acetylmuramate. UDP-N-acetylmuramate + NAD+ <=> UDP-N-acetyl-3-(1-carboxyvinyl)-D-glucosamine + NADH + H+ (R03191, EC 1.3.1.98). Catalysed by UDP-N-acetylmuramate dehydrogenase: BFS01_06885. Alternatively: UDP-N-acetylmuramate + NADP+ <=> UDP-N-acetyl-3-(1-carboxyvinyl)-D-glucosamine + NADPH + H+ (R03192, EC 1.3.1.98). Catalysed by UDP-N-acetylmuramate dehydrogenase: BFS01_06885.

GDP-D-Rha4N biosynthesis, Fru-6P => GDP-D-Rha4N (module M01006, complete in this genome)
1) D-Fructose 6-phosphate <=> D-Mannose 6-phosphate. D-Mannose 6-phosphate <=> D-Fructose 6-phosphate (R00772, EC 5.3.1.8). Catalysed by mannose-1-phosphate guanylyltransferase / mannose-6-phosphate isomerase: BFS01_14415; mannose-6-phosphate isomerase: BFS01_02660.
2) D-Mannose 6-phosphate <=> D-Mannose 1-phosphate (R01818, EC 5.4.2.8). Catalysed by phosphomannomutase: BFS01_02650, BFS01_14410.
3) D-Mannose 1-phosphate => GDP-mannose. GTP + D-Mannose 1-phosphate <=> Diphosphate + GDP-mannose (R00885, EC 2.7.7.13). Catalysed by mannose-1-phosphate guanylyltransferase: BFS01_02655; mannose-1-phosphate guanylyltransferase / mannose-6-phosphate isomerase: BFS01_14415.
4) GDP-mannose => GDP-4-dehydro-6-deoxy-D-mannose. GDP-mannose <=> GDP-4-dehydro-6-deoxy-D-mannose + H2O (R00888, EC 4.2.1.47). Catalysed by GDPmannose 4,6-dehydratase: BFS01_02585.
5) GDP-4-dehydro-6-deoxy-D-mannose => GDP-4-amino-4,6-dideoxy-alpha-D-mannose. GDP-4-amino-4,6-dideoxy-alpha-D-mannose + 2-Oxoglutarate <=> GDP-4-dehydro-6-deoxy-D-mannose + L-Glutamate (R10460, EC 2.6.1.102). Catalysed by perosamine synthetase: BFS01_02580.

UDP-Glc biosynthesis, Glc => UDP-Glc (module M00549, complete in this genome)
1) alpha-D-Glucose => alpha-D-Glucose 6-phosphate. ATP + alpha-D-Glucose <=> ADP + alpha-D-Glucose 6-phosphate (R01786, EC 2.7.1.2). Catalysed by glucokinase: BFS01_15120.
2) alpha-D-Glucose 6-phosphate => D-Glucose 1-phosphate. D-Glucose 1-phosphate <=> alpha-D-Glucose 6-phosphate (R00959, EC 5.4.2.2). Catalysed by phosphoglucomutase: BFS01_00260.
3) D-Glucose 1-phosphate => UDP-glucose. UTP + D-Glucose 1-phosphate <=> Diphosphate + UDP-glucose (R00289, EC 2.7.7.9). Catalysed by UTP--glucose-1-phosphate uridylyltransferase: BFS01_10740.

UDP-Xyl/L-Ara biosynthesis, UDP-Glc => UDP-Xyl => UDP-L-Ala (module M00997, complete in this genome)
1) UDP-glucose => UDP-glucuronate. UDP-glucose + H2O + 2 NAD+ <=> UDP-glucuronate + 2 NADH + 2 H+ (R00286, EC 1.1.1.22). Catalysed by UDPglucose 6-dehydrogenase: BFS01_13675.
2) UDP-glucuronate => UDP-D-xylose. UDP-glucuronate <=> UDP-D-xylose + CO2 (R01384, EC 4.1.1.35). Catalysed by UDP-glucuronate decarboxylase: BFS01_13690.
3) UDP-D-xylose <=> UDP-L-arabinose. UDP-L-arabinose <=> UDP-D-xylose (R01473, EC 5.1.3.5). Catalysed by UDP-arabinose 4-epimerase: BFS01_13685.

CMP-KDO biosynthesis, ribulose-5P => CMP-KDO (module M00063, partly present)
1) D-Ribulose 5-phosphate => D-Arabinose 5-phosphate. D-Arabinose 5-phosphate <=> D-Ribulose 5-phosphate (R01530, EC 5.3.1.13). Catalysed by arabinose-5-phosphate isomerase: BFS01_10750.
2) D-Arabinose 5-phosphate => 3-Deoxy-D-manno-octulosonate 8-phosphate. 3-Deoxy-D-manno-octulosonate 8-phosphate + Orthophosphate <=> Phosphoenolpyruvate + D-Arabinose 5-phosphate + H2O (R03254, EC 2.5.1.55). Catalysed by 2-dehydro-3-deoxyphosphooctonate aldolase (KDO 8-P synthase): BFS01_05510.
3) 3-Deoxy-D-manno-octulosonate 8-phosphate => 3-Deoxy-D-manno-octulosonate. Reaction R03350. No gene is listed for this step.
4) 3-Deoxy-D-manno-octulosonate => CMP-3-deoxy-D-manno-octulosonate. CTP + 3-Deoxy-D-manno-octulosonate <=> Diphosphate + CMP-3-deoxy-D-manno-octulosonate (R03351, EC 2.7.7.38). Catalysed by 3-deoxy-manno-octulosonate cytidylyltransferase (CMP-KDO synthetase): BFS01_00175.

UDP-MurNAc biosynthesis, anhMurNAc => UDP-MurNAc (module M00996, partly present)
1) 1,6-Anhydro-N-acetyl-beta-muramate => N-Acetylmuramic acid 6-phosphate. ATP + 1,6-Anhydro-N-acetyl-beta-muramate + H2O <=> ADP + N-Acetylmuramic acid 6-phosphate (R12755, EC 2.7.1.170). Catalysed by anhydro-N-acetylmuramic acid kinase: BFS01_04500.
2) N-Acetylmuramic acid 6-phosphate => N-Acetylmuramate. Reaction R11785. No gene is listed for this step.
3) N-Acetylmuramate => N-Acetylmuramic acid alpha-1-phosphate. N-Acetylmuramate + ATP <=> N-Acetylmuramic acid alpha-1-phosphate + ADP (R11024, EC 2.7.1.221). Catalysed by N-acetylmuramate 1-kinase: BFS01_10000.
4) N-Acetylmuramic acid alpha-1-phosphate => UDP-N-acetylmuramate. N-Acetylmuramic acid alpha-1-phosphate + UTP <=> UDP-N-acetylmuramate + Diphosphate (R11025, EC 2.7.7.99). Catalysed by N-acetyl-alpha-D-muramate 1-phosphate uridylyltransferase: BFS01_10005.

Further reactions
  UDP-2-acetamido-2-deoxy-alpha-D-ribo-hex-3-uluronate => UDP-2-acetamido-3-amino-2,3-dideoxy-alpha-D-glucuronate. UDP-2-acetamido-2-deoxy-alpha-D-ribo-hex-3-uluronate + L-Glutamate <=> UDP-2-acetamido-3-amino-2,3-dideoxy-alpha-D-glucuronate + 2-Oxoglutarate (R10141, EC 2.6.1.98). Catalysed by UDP-2-acetamido-2-deoxy-ribo-hexuluronate aminotransferase: BFS01_07680.
  GDP-4-amino-4,6-dideoxy-alpha-D-mannose => GDP-N-formyl-alpha-D-perosamine. 10-Formyltetrahydrofolate + GDP-4-amino-4,6-dideoxy-alpha-D-mannose <=> Tetrahydrofolate + GDP-N-formyl-alpha-D-perosamine (R12790, EC 2.1.2.14). Catalysed by GDP-perosamine N-formyltransferase: BFS01_02560.
  UDP-glucose <=> UDP-alpha-D-galactose (R00291, EC 5.1.3.2). Catalysed by UDP-glucose 4-epimerase: BFS01_05175.
  alpha-D-Glucose 6-phosphate <=> D-Fructose 6-phosphate (R13199, EC 5.3.1.9). Catalysed by glucose-6-phosphate isomerase: BFS01_01510.
  N-Acetyl-D-glucosamine => N-Acetyl-alpha-D-glucosamine 1-phosphate. N-Acetyl-D-glucosamine + ATP <=> N-Acetyl-alpha-D-glucosamine 1-phosphate + ADP (R08968, EC 2.7.1.162, 2.7.1.-). Catalysed by N-acetylmuramate 1-kinase: BFS01_10000.
  D-Fructose => D-Fructose 6-phosphate. ATP + D-Fructose <=> ADP + D-Fructose 6-phosphate (R00760, EC 2.7.1.4). Catalysed by fructokinase: BFS01_00535.

Modules complete in this genome
  UDP-Glc biosynthesis, Glc => UDP-Glc (M00549)
  UDP-GlcNAc biosynthesis, prokaryotes, Fru-6P => UDP-GlcNAc (M00909)
  UDP-MurNAc biosynthesis, Fru-6P => UDP-MurNAc (M00995)
  UDP-Xyl/L-Ara biosynthesis, UDP-Glc => UDP-Xyl => UDP-L-Ala (M00997)
  GDP-D-Rha4NFormyl biosynthesis, GDP-Man => GDP-D-Rha4N => GDP-D-Rha4NFormyl (M01034)
  GDP-D-Rha4N biosynthesis, Fru-6P => GDP-D-Rha4N (M01006)
  GDP-Man biosynthesis, Fru-6P => GDP-Man (M01000)
